Fatty acid elongation in an organism or community that the file does not name
Subsystem of gapfilled_cpd00104_c0 (C-CoMP-STC/GEM-mit1002), a genome-scale metabolic model of an organism or community that the file does not name. It holds 15 reactions and 11 genes.
The model file names no subsystems; reactions are grouped by the subsystem or pathway that their identifiers have in BiGG, VMH, KEGG or MetaCyc, so a group may be only a fragment of its pathway.

reaction | equation | compartment | EC | gene rule | PMID
rxn03248_c0: Hexanoyl-CoA:acetyl-CoA C-acyltransferase | Acetyl-CoA + Hexanoyl-CoA <=> CoA + 3-Oxooctanoyl-CoA | cytosol | 2.3.1.16 | 1682 or 554 or 1247 or 1607 | -
rxn03245_c0: (S)-Hydroxydecanoyl-CoA hydro-lyase | (S)-Hydroxydecanoyl-CoA <=> H2O + (2E)-Decenoyl-CoA | cytosol | 4.2.1.17, 4.2.1.74 | 1273 or 555 or 2174 or 1681 or 1248 or 2481 | -
rxn02911_c0: (S)-3-Hydroxydodecanoyl-CoA hydro-lyase | (S)-3-Hydroxydodecanoyl-CoA <=> H2O + (2E)-Dodecenoyl-CoA | cytosol | 4.2.1.17, 4.2.1.74 | 1273 or 555 or 2174 or 1681 or 1248 or 2481 | -
rxn03240_c0: (S)-3-Hydroxyhexadecanoyl-CoA hydro-lyase | (S)-3-Hydroxyhexadecanoyl-CoA <=> H2O + (2E)-Hexadecenoyl-CoA | cytosol | 4.2.1.17, 4.2.1.74 | 1273 or 555 or 2174 or 1681 or 1248 or 2481 | -
rxn02680_c0: Octanoyl-CoA:acetyl-CoA C-acyltransferase | Acetyl-CoA + Octanoyl-CoA <=> CoA + 3-Oxodecanoyl-CoA | cytosol | 2.3.1.16 | 1682 or 554 or 1247 or 1682 or 554 or 1247 or 1607 | -
rxn02804_c0: myristoyl-CoA:acetylCoA C-myristoyltransferase | Acetyl-CoA + Myristoyl-CoA <=> CoA + 3-Oxopalmitoyl-CoA | cytosol | 2.3.1.155, 2.3.1.16 | 1682 or 554 or 1247 or 1607 | -
rxn03239_c0: (S)-3-Hydroxyhexadecanoyl-CoA:NAD+ oxidoreductase | NAD + (S)-3-Hydroxyhexadecanoyl-CoA <=> NADH + H+ + 3-Oxopalmitoyl-CoA | cytosol | 1.1.1.211, 1.1.1.35 | - | -
rxn03247_c0: (S)-Hydroxyoctanoyl-CoA hydro-lyase | (S)-Hydroxyoctanoyl-CoA <=> H2O + (2E)-Octenoyl-CoA | cytosol | 4.2.1.17, 4.2.1.74 | 1273 or 555 or 2174 or 1681 or 1248 or 2481 | -
rxn03243_c0: Decanoyl-CoA:acetyl-CoA C-acyltransferase | Acetyl-CoA + Decanoyl-CoA <=> CoA + 3-Oxododecanoyl-CoA | cytosol | 2.3.1.16 | 1682 or 554 or 1247 or 1682 or 554 or 1247 or 1607 | -
rxn03249_c0: (S)-Hydroxyhexanoyl-CoA:NAD+ oxidoreductase | NAD + (S)-Hydroxyhexanoyl-CoA <=> NADH + H+ + 3-Oxohexanoyl-CoA | cytosol | 1.1.1.211, 1.1.1.35 | 1681 or 1248 or 555 | -
rxn00874_c0: butanoyl-CoA:acetyl-CoA C-butanoyltransferase | Acetyl-CoA + Butyryl-CoA <=> CoA + 3-Oxohexanoyl-CoA | cytosol | 2.3.1.16, 2.3.1.9 | 1682 or 554 or 1247 or 1682 or 1607 | -
rxn00943_c0: Palmitoyl-CoA hydrolase | H2O + Palmitoyl-CoA => CoA + H+ + Palmitate | cytosol | 3.1.2.2, 3.1.2.22 | 1938 | -
rxn03241_c0: (S)-3-Hydroxytetradecanoyl-CoA hydro-lyase | (S)-3-Hydroxytetradecanoyl-CoA <=> H2O + (2E)-Tetradecenoyl-CoA | cytosol | 4.2.1.17, 4.2.1.74 | 1273 or 555 or 2174 or 1681 or 1248 or 2481 | -
rxn03250_c0: (S)-Hydroxyhexanoyl-CoA hydro-lyase | (S)-Hydroxyhexanoyl-CoA <=> H2O + (2E)-Hexenoyl-CoA | cytosol | 4.2.1.-, 4.2.1.17, 4.2.1.74 | 1273 or 555 or 2174 or 1681 or 1248 or 2481 | -
rxn06510_c0: Lauroyl-CoA:acetyl-CoA C-acyltransferase | Acetyl-CoA + Lauroyl-CoA <=> CoA + 3-Oxotetradecanoyl-CoA | cytosol | 2.3.1.16 | 1607 or 1682 or 554 or 1247 or 1682 or 554 or 1247 | -

Genes: 1682, 554, 1247, 1607, 1273, 555, 2174, 1681, 1248, 2481, 1938